A KEGG organism pathway
Organism: Streptomyces sp. NL15-2K (Prokaryotes > Bacteria > Actinomycetota > Streptomyces) (part 11 of 11)
Projected from a reference pathway through KEGG orthologs, so not all of it need apply to this organism.

Further reactions:
- Undecaprenyl-diphospho-N-acetylmuramoyl-(N-acetylglucosamine)-L-alanyl-gamma-D-glutamyl-L-lysyl-D-alanyl-D-alanine <=> Undecaprenyl-diphospho-N-acetylmuramoyl-(N-acetylglucosamine)-L-alanyl-D-isoglutaminyl-L-lysyl-D-alanyl-D-alanine. ATP + Undecaprenyl-diphospho-N-acetylmuramoyl-(N-acetylglucosamine)-L-alanyl-gamma-D-glutamyl-L-lysyl-D-alanyl-D-alanine + Ammonia <=> ADP + Orthophosphate + Undecaprenyl-diphospho-N-acetylmuramoyl-(N-acetylglucosamine)-L-alanyl-D-isoglutaminyl-L-lysyl-D-alanyl-D-alanine (R05030, EC 6.3.5.13). Catalysed by lipid II isoglutaminyl synthase (glutamine-hydrolysing): Q4V64_06715; lipid II isoglutaminyl synthase (glutamine-hydrolysing): Q4V64_06710.
- XTP <=> Xanthosine 5'-phosphate. XTP + H2O <=> Xanthosine 5'-phosphate + Diphosphate (R02720, EC 3.6.1.66). Catalysed by XTP/dITP diphosphohydrolase: rdgB.
- 5-Hydroxyindoleacetaldehyde <=> Serotonin. Serotonin + H2O + Oxygen <=> 5-Hydroxyindoleacetaldehyde + Ammonia + Hydrogen peroxide (R02908, EC 1.4.3.4). Catalysed by monoamine oxidase: Q4V64_26795.
- Pantetheine <=> Pantetheine 4'-phosphate. ATP + Pantetheine <=> ADP + Pantetheine 4'-phosphate (R02971, EC 2.7.1.33). Catalysed by type I pantothenate kinase: coaA; type III pantothenate kinase: Q4V64_29765.
- UDP-N-acetylmuramoyl-L-alanine <=> UDP-N-acetylmuramate. ATP + UDP-N-acetylmuramate + L-Alanine <=> ADP + Orthophosphate + UDP-N-acetylmuramoyl-L-alanine (R03193, EC 6.3.2.8). Catalysed by UDP-N-acetylmuramate--alanine ligase: murC (Q4V64_40050).
- O-Acetyl-L-homoserine <=> L-Cystathionine. O-Acetyl-L-homoserine + L-Cysteine <=> L-Cystathionine + Acetate (R03217, EC 2.5.1.48). Catalysed by cystathionine gamma-synthase: Q4V64_33115.
- 4-Trimethylammoniobutanal <=> 4-Trimethylammoniobutanoate. 4-Trimethylammoniobutanal + NAD+ + H2O <=> 4-Trimethylammoniobutanoate + NADH + H+ (R03283, EC 1.2.1.3). Catalysed by aldehyde dehydrogenase (NAD+): Q4V64_06150, Q4V64_06290, Q4V64_10535, Q4V64_14375, Q4V64_14705, Q4V64_29530, Q4V64_32880, Q4V64_44985, Q4V64_51135, Q4V64_51460.
- 3-Hydroxyphenylacetate <=> 3,4-Dihydroxyphenylacetate. 3-Hydroxyphenylacetate + Oxygen + NADH + H+ <=> 3,4-Dihydroxyphenylacetate + NAD+ + H2O (R03299, EC 1.14.14.9). Catalysed by 4-hydroxyphenylacetate 3-monooxygenase: hpaB.
- 2-Carboxy-2,5-dihydro-5-oxofuran-2-acetate <=> 3-Carboxy-cis,cis-muconate (R03307, EC 5.5.1.2). Catalysed by 3-carboxy-cis,cis-muconate cycloisomerase: pcaB (Q4V64_46765).
- 3-Carboxy-cis,cis-muconate <=> 3,4-Dihydroxybenzoate. 3,4-Dihydroxybenzoate + Oxygen <=> 3-Carboxy-cis,cis-muconate (R01631, EC 1.13.11.3). Catalysed by protocatechuate 3,4-dioxygenase, alpha subunit: pcaG (Q4V64_46770); protocatechuate 3,4-dioxygenase, beta subunit: pcaH (Q4V64_46775).
- 3-(2,3-Dihydroxyphenyl)propanoate <=> 2-Hydroxy-6-oxonona-2,4-diene-1,9-dioate. 3-(2,3-Dihydroxyphenyl)propanoate + Oxygen <=> 2-Hydroxy-6-oxonona-2,4-diene-1,9-dioate (R04376, EC 1.13.11.16). Catalysed by 2,3-dihydroxyphenylpropionate 1,2-dioxygenase: Q4V64_45120.
- 2-Carboxy-2,5-dihydro-5-oxofuran-2-acetate <=> 2-Oxo-2,3-dihydrofuran-5-acetate. 2-Carboxy-2,5-dihydro-5-oxofuran-2-acetate <=> 2-Oxo-2,3-dihydrofuran-5-acetate + CO2 (R03470, EC 4.1.1.44). Catalysed by 4-carboxymuconolactone decarboxylase: Q4V64_06320, pcaC (Q4V64_44005), pcaC (Q4V64_46755), Q4V64_51115, Q4V64_51455; 3-oxoadipate enol-lactonase / 4-carboxymuconolactone decarboxylase: pcaD, pcaC.
- 2',3'-Cyclic AMP <=> 3'-AMP. 2',3'-Cyclic AMP + H2O <=> 3'-AMP (R03537, EC 3.1.4.16). Catalysed by 2',3'-cyclic-nucleotide 2'-phosphodiesterase / 3'-nucleotidase: Q4V64_12625.
- 3'-AMP <=> Adenosine. 3'-AMP + H2O <=> Adenosine + Orthophosphate (R01562, EC 3.1.3.6). Catalysed by 2',3'-cyclic-nucleotide 2'-phosphodiesterase / 3'-nucleotidase: Q4V64_12625.
- 2',3'-Cyclic UMP <=> 3'-UMP. 2',3'-Cyclic UMP + H2O <=> 3'-UMP (R03538, EC 3.1.4.16). Catalysed by 2',3'-cyclic-nucleotide 2'-phosphodiesterase / 3'-nucleotidase: Q4V64_12625.
- 3'-UMP <=> Uridine. 3'-UMP + H2O <=> Uridine + Orthophosphate (R01877, EC 3.1.3.6). Catalysed by 2',3'-cyclic-nucleotide 2'-phosphodiesterase / 3'-nucleotidase: Q4V64_12625.
- Carbamate <=> Carbamoyl phosphate. ATP + Carbamate <=> ADP + Carbamoyl phosphate (R01395, EC 2.7.2.2, 6.3.5.5). Catalysed by carbamate kinase: Q4V64_05140; carbamoyl-phosphate synthase large subunit: carB; carbamoyl-phosphate synthase small subunit: carA.
- D-Allose 6-phosphate <=> D-Allulose 6-phosphate (R09030, EC 5.3.1.6). Catalysed by ribose 5-phosphate isomerase B: Q4V64_17030, Q4V64_49695.
- L-Selenocysteine <=> L-Alanine + Hydrogen selenide. L-Selenocysteine + Reduced acceptor <=> Hydrogen selenide + L-Alanine + Acceptor (R03599, EC 4.4.1.16). Catalysed by cysteine desulfurase / selenocysteine lyase: Q4V64_01015, Q4V64_12025, Q4V64_35570.
- 5,6-Dihydroxyindole <=> Indole-5,6-quinone. 2 5,6-Dihydroxyindole + Oxygen <=> 2 Indole-5,6-quinone + 2 H2O (R04884, EC 1.14.18.1). Catalysed by tyrosinase: Q4V64_17745.
- 2-Dehydro-3-deoxy-L-fuconate <=> L-Fuconate. L-Fuconate <=> 2-Dehydro-3-deoxy-L-fuconate + H2O (R03688, EC 4.2.1.68). Catalysed by L-fuconate dehydratase: Q4V64_05430.
- Aminoacetone <=> Methylglyoxal. Aminoacetone + H2O + Oxygen <=> Methylglyoxal + Ammonia + Hydrogen peroxide (R02529, EC 1.4.3.21, 1.4.3.4). Catalysed by monoamine oxidase: Q4V64_26795; primary-amine oxidase: Q4V64_40495.
- Phylloquinone <=> Phylloquinol. Phylloquinone + NADH + H+ <=> Phylloquinol + NAD+ (R03816, EC 1.6.5.2). Catalysed by NAD(P)H dehydrogenase (quinone): Q4V64_06095, Q4V64_30890.
- Glutaminyl-tRNA <=> L-Glutamyl-tRNA(Gln). Glutaminyl-tRNA + L-Glutamate + Orthophosphate + ADP <=> L-Glutamyl-tRNA(Gln) + L-Glutamine + ATP + H2O (R03905, EC 6.3.5.7). Catalysed by aspartyl-tRNA(Asn)/glutamyl-tRNA(Gln) amidotransferase subunit A: Q4V64_01795, Q4V64_05705, Q4V64_18745, gatA (Q4V64_37175); aspartyl-tRNA(Asn)/glutamyl-tRNA(Gln) amidotransferase subunit B: gatB (Q4V64_37185); aspartyl-tRNA(Asn)/glutamyl-tRNA(Gln) amidotransferase subunit C: gatC (Q4V64_37170).
- 2',3'-Cyclic CMP <=> 3'-CMP. 2',3'-Cyclic CMP + H2O <=> 3'-CMP (R03929, EC 3.1.4.16). Catalysed by 2',3'-cyclic-nucleotide 2'-phosphodiesterase / 3'-nucleotidase: Q4V64_12625.
- 3'-CMP <=> Cytidine. 3'-CMP + H2O <=> Cytidine + Orthophosphate (R02370, EC 3.1.3.6). Catalysed by 2',3'-cyclic-nucleotide 2'-phosphodiesterase / 3'-nucleotidase: Q4V64_12625.
- 3-Hydroxyisovaleryl-CoA <=> 3-Methylcrotonyl-CoA. 3-Hydroxyisovaleryl-CoA <=> 3-Methylcrotonyl-CoA + H2O (R04137, EC 4.2.1.17). Catalysed by enoyl-CoA hydratase: Q4V64_36605; 3-hydroxyacyl-CoA dehydrogenase / enoyl-CoA hydratase / 3-hydroxybutyryl-CoA epimerase: Q4V64_46950.
- Globoside <=> alpha-D-Galactosyl-(1->4)-beta-D-galactosyl-(1->4)-beta-D-glucosyl-(1<->1)-ceramide. alpha-D-Galactosyl-(1->4)-beta-D-galactosyl-(1->4)-beta-D-glucosyl-(1<->1)-ceramide + N-Acetyl-D-galactosamine <=> Globoside + H2O (R04184, EC 3.2.1.52). Catalysed by hexosaminidase: Q4V64_06545, Q4V64_19625, Q4V64_32495.
- alpha-D-Galactosyl-(1->4)-beta-D-galactosyl-(1->4)-beta-D-glucosyl-(1<->1)-ceramide <=> Lactosylceramide. alpha-D-Galactosyl-(1->4)-beta-D-galactosyl-(1->4)-beta-D-glucosyl-(1<->1)-ceramide + H2O <=> D-Galactose + Lactosylceramide (R03618, EC 3.2.1.22). Catalysed by alpha-galactosidase: Q4V64_38115, Q4V64_47165, Q4V64_48925.
- (2S,3S)-3-Hydroxy-2-methylbutanoyl-CoA <=> 2-Methylacetoacetyl-CoA. (2S,3S)-3-Hydroxy-2-methylbutanoyl-CoA + NAD+ <=> 2-Methylacetoacetyl-CoA + NADH + H+ (R04203, EC 1.1.1.35). Catalysed by 3-hydroxyacyl-CoA dehydrogenase / enoyl-CoA hydratase / 3-hydroxybutyryl-CoA epimerase: Q4V64_46950.
- (2S,3S)-3-Hydroxy-2-methylbutanoyl-CoA <=> 2-Methylbut-2-enoyl-CoA. (2S,3S)-3-Hydroxy-2-methylbutanoyl-CoA <=> 2-Methylbut-2-enoyl-CoA + H2O (R04204, EC 4.2.1.17). Catalysed by enoyl-CoA hydratase: Q4V64_36605; 3-hydroxyacyl-CoA dehydrogenase / enoyl-CoA hydratase / 3-hydroxybutyryl-CoA epimerase: Q4V64_46950.
- 2-Methylbut-2-enoyl-CoA <=> (S)-2-Methylbutanoyl-CoA. (S)-2-Methylbutanoyl-CoA + Acceptor <=> 2-Methylbut-2-enoyl-CoA + Reduced acceptor (R03172, EC 1.3.8.5, 1.3.8.7). Catalysed by acyl-CoA dehydrogenase: Q4V64_10370, Q4V64_49025, Q4V64_51280, Q4V64_51500, Q4V64_51550; short-chain 2-methylacyl-CoA dehydrogenase: Q4V64_18425.
- 4-Hydroxyphenylethanol <=> 4-Hydroxyphenylacetaldehyde. 4-Hydroxyphenylethanol + NAD+ <=> 4-Hydroxyphenylacetaldehyde + NADH + H+ (R04304, EC 1.1.1.90). Catalysed by aryl-alcohol dehydrogenase: Q4V64_03465, Q4V64_06285, Q4V64_14380, Q4V64_35440, Q4V64_44940.
- O-1-Alk-1-enyl-2-acyl-sn-glycero-3-phosphoethanolamine <=> 1-Alkenyl-2-acylglycerol. O-1-Alk-1-enyl-2-acyl-sn-glycero-3-phosphoethanolamine + H2O <=> 1-Alkenyl-2-acylglycerol + Ethanolamine phosphate (R07381, EC 3.1.4.3). Catalysed by phospholipase C: Q4V64_06575, Q4V64_46715.
- N-Acetyl-D-galactosaminyl-(N-acetylneuraminyl)-D-galactosyl-D-glucosylceramide <=> GM3. N-Acetyl-D-galactosaminyl-(N-acetylneuraminyl)-D-galactosyl-D-glucosylceramide + H2O <=> GM3 + N-Acetyl-D-galactosamine (R04586, EC 3.2.1.52). Catalysed by hexosaminidase: Q4V64_06545, Q4V64_19625, Q4V64_32495.
- GM3 <=> Lactosylceramide. Lactosylceramide + N-Acetylneuraminate <=> GM3 + H2O (R03491, EC 3.2.1.18). Catalysed by sialidase-1: Q4V64_45945.
- 3-(3-Hydroxyphenyl)propanoic acid <=> 3-(2,3-Dihydroxyphenyl)propanoate. 3-(3-Hydroxyphenyl)propanoic acid + Oxygen + NADH + H+ <=> 3-(2,3-Dihydroxyphenyl)propanoate + H2O + NAD+ (R06786, EC 1.14.13.127). Catalysed by 3-(3-hydroxy-phenyl)propionate hydroxylase: Q4V64_06250, Q4V64_32135, Q4V64_38605, Q4V64_50535, Q4V64_50575.
- Phenylpropanoate <=> cis-3-(Carboxy-ethyl)-3,5-cyclo-hexadiene-1,2-diol. Phenylpropanoate + Oxygen + NADH + H+ <=> cis-3-(Carboxy-ethyl)-3,5-cyclo-hexadiene-1,2-diol + NAD+ (R06782, EC 1.14.12.19). Catalysed by 3-phenylpropionate/trans-cinnamate dioxygenase ferredoxin reductase component: Q4V64_13170, Q4V64_15890, Q4V64_20705, Q4V64_42940, Q4V64_43055; 3-phenylpropionate/trans-cinnamate dioxygenase ferredoxin component: Q4V64_08675, Q4V64_12035, Q4V64_20710, Q4V64_50680.
- 5-Hydroxyindoleacetaldehyde <=> 5-Hydroxyindoleacetate. 5-Hydroxyindoleacetaldehyde + NAD+ + H2O <=> 5-Hydroxyindoleacetate + H+ + NADH (R04903, EC 1.2.1.3). Catalysed by aldehyde dehydrogenase (NAD+): Q4V64_06150, Q4V64_06290, Q4V64_10535, Q4V64_14375, Q4V64_14705, Q4V64_29530, Q4V64_32880, Q4V64_44985, Q4V64_51135, Q4V64_51460.
- 5-Hydroxykynurenamine <=> 4,6-Dihydroxyquinoline. 5-Hydroxykynurenamine + H2O + Oxygen <=> 4,6-Dihydroxyquinoline + Ammonia + Hydrogen peroxide + H2O (R04908, EC 1.4.3.4). Catalysed by monoamine oxidase: Q4V64_26795.
- Se-Methyl-L-selenocysteine <=> Methaneselenol. Se-Methyl-L-selenocysteine + H2O <=> Pyruvate + Ammonia + Methaneselenol (R09366, EC 4.4.1.1). Catalysed by cystathionine gamma-lyase: Q4V64_25670.
- L-Selenocysteine <=> L-Selenocystathionine. O-Phosphorylhomoserine + L-Selenocysteine <=> L-Selenocystathionine + Orthophosphate (R04944, EC 2.5.1.48). Catalysed by cystathionine gamma-synthase: Q4V64_33115.
- L-Selenocystathionine <=> Selenohomocysteine. L-Selenocystathionine + H2O <=> Selenohomocysteine + Ammonia + Pyruvate (R04941, EC 4.4.1.13). Catalysed by cysteine-S-conjugate beta-lyase: Q4V64_02910.
- Selenohomocysteine <=> L-Selenomethionine. Selenohomocysteine + 5-Methyltetrahydropteroyltri-L-glutamate <=> L-Selenomethionine + Tetrahydropteroyltri-L-glutamate (R09365, EC 2.1.1.13). Catalysed by 5-methyltetrahydrofolate--homocysteine methyltransferase: metH.
- L-Selenomethionine <=> Methaneselenol. L-Selenomethionine + H2O <=> Methaneselenol + Ammonia + 2-Oxobutanoate (R04770, EC 4.4.1.1). Catalysed by cystathionine gamma-lyase: Q4V64_25670.
- L-Selenomethionine <=> Selenomethionyl-tRNA(Met). ATP + L-Selenomethionine + tRNA(Met) <=> AMP + Diphosphate + Selenomethionyl-tRNA(Met) (R04773, EC 6.1.1.10). Catalysed by methionyl-tRNA synthetase: metG (Q4V64_26570), Q4V64_41740.
- L-Selenocysteine <=> L-Selenocystathionine. O-Succinyl-L-homoserine + L-Selenocysteine <=> L-Selenocystathionine + Succinate (R04946, EC 2.5.1.48). Catalysed by cystathionine gamma-synthase: Q4V64_33115.
- D-Urobilinogen <=> Bilirubin beta-diglucuronide. Bilirubin beta-diglucuronide + 2 H2O + 3 Reduced acceptor <=> D-Urobilinogen + 2 D-Glucuronate + 3 Acceptor (R04979, EC 3.2.1.31). Catalysed by beta-glucuronidase: uidA.
- GA2 <=> Lactosylceramide. GA2 + H2O <=> Lactosylceramide + N-Acetyl-D-galactosamine (R03492, EC 3.2.1.52). Catalysed by hexosaminidase: Q4V64_06545, Q4V64_19625, Q4V64_32495.
- 2',3'-Cyclic GMP <=> Guanosine 3'-phosphate. 2',3'-Cyclic GMP + H2O <=> Guanosine 3'-phosphate (R05135, EC 3.1.4.16). Catalysed by 2',3'-cyclic-nucleotide 2'-phosphodiesterase / 3'-nucleotidase: Q4V64_12625.
- Guanosine 3'-phosphate <=> Guanosine. Guanosine 3'-phosphate + H2O <=> Guanosine + Orthophosphate (R02148, EC 3.1.3.6). Catalysed by 2',3'-cyclic-nucleotide 2'-phosphodiesterase / 3'-nucleotidase: Q4V64_12625.
- trans-3-Chloroacrylic acid <=> trans-3-Chloroallyl aldehyde. trans-3-Chloroallyl aldehyde + H2O <=> trans-3-Chloroacrylic acid + 2 H+ (R05237, EC 1.2.1.3). Catalysed by aldehyde dehydrogenase (NAD+): Q4V64_06150, Q4V64_06290, Q4V64_10535, Q4V64_14375, Q4V64_14705, Q4V64_29530, Q4V64_32880, Q4V64_44985, Q4V64_51135, Q4V64_51460.
- trans-3-Chloroallyl aldehyde <=> trans-3-Chloro-2-propene-1-ol. trans-3-Chloro-2-propene-1-ol + NAD+ <=> trans-3-Chloroallyl aldehyde + NADH + H+ (R05233, EC 1.1.1.1). Catalysed by alcohol dehydrogenase: Q4V64_45135; S-(hydroxymethyl)glutathione dehydrogenase / alcohol dehydrogenase: Q4V64_10530, Q4V64_14595; alcohol dehydrogenase, propanol-preferring: Q4V64_05175, Q4V64_49150, Q4V64_51955.
- cis-3-Chloroacrylic acid <=> cis-3-Chloroallyl aldehyde. cis-3-Chloroallyl aldehyde + H2O <=> cis-3-Chloroacrylic acid + 2 H+ (R05238, EC 1.2.1.3). Catalysed by aldehyde dehydrogenase (NAD+): Q4V64_06150, Q4V64_06290, Q4V64_10535, Q4V64_14375, Q4V64_14705, Q4V64_29530, Q4V64_32880, Q4V64_44985, Q4V64_51135, Q4V64_51460.
- cis-3-Chloroallyl aldehyde <=> cis-3-Chloro-2-propene-1-ol. cis-3-Chloro-2-propene-1-ol + NAD+ <=> cis-3-Chloroallyl aldehyde + NADH + H+ (R05234, EC 1.1.1.1). Catalysed by alcohol dehydrogenase: Q4V64_45135; S-(hydroxymethyl)glutathione dehydrogenase / alcohol dehydrogenase: Q4V64_10530, Q4V64_14595; alcohol dehydrogenase, propanol-preferring: Q4V64_05175, Q4V64_49150, Q4V64_51955.
- Chloroacetic acid <=> Chloroacetaldehyde. Chloroacetaldehyde + NAD+ + H2O <=> Chloroacetic acid + NADH + H+ (R05286, EC 1.2.1.3). Catalysed by aldehyde dehydrogenase (NAD+): Q4V64_06150, Q4V64_06290, Q4V64_10535, Q4V64_14375, Q4V64_14705, Q4V64_29530, Q4V64_32880, Q4V64_44985, Q4V64_51135, Q4V64_51460.
- Adipate semialdehyde <=> Adipate. Adipate semialdehyde + NADP+ + H2O <=> Adipate + NADPH + H+ (R05099, EC 1.2.1.4). Catalysed by NADP-dependent aldehyde dehydrogenase: Q4V64_11665.
- 2-Chloromaleylacetate <=> 2-Maleylacetate. 2-Chloromaleylacetate + NADH <=> 2-Maleylacetate + NAD+ + Cl- (R05355, EC 1.3.1.32). Catalysed by maleylacetate reductase: Q4V64_04035, Q4V64_33930, Q4V64_47930.
- cis-2-Chloro-4-carboxymethylenebut-2-en-1,4-olide <=> 2-Chloromaleylacetate. cis-2-Chloro-4-carboxymethylenebut-2-en-1,4-olide + H2O <=> 2-Chloromaleylacetate (R05511, EC 3.1.1.45). Catalysed by carboxymethylenebutenolidase: Q4V64_00475, Q4V64_01400, Q4V64_39585, Q4V64_52400.
- 4-Chlorophenol <=> 4-Chlorocatechol. 4-Chlorophenol + Oxygen + NADPH + H+ <=> 4-Chlorocatechol + NADP+ + H2O (R05441, EC 1.14.13.20). Catalysed by 2,4-dichlorophenol 6-monooxygenase: Q4V64_48910.
- Cobalt-precorrin 3 <=> Cobalt-precorrin 4. Cobalt-precorrin 3 + S-Adenosyl-L-methionine <=> Cobalt-precorrin 4 + S-Adenosyl-L-homocysteine (R05809, EC 2.1.1.131). Catalysed by cobalt-precorrin 5A hydrolase / cobalt-factor III methyltransferase / precorrin-3B C17-methyltransferase: cobJ.
- L-Allothreonine <=> Glycine. L-Allothreonine <=> Glycine + Acetaldehyde (R06171, EC 4.1.2.48). Catalysed by threonine aldolase: Q4V64_48685.
- (R,R)-Tartaric acid <=> 2-Hydroxy-3-oxosuccinate. (R,R)-Tartaric acid + NAD+ <=> 2-Hydroxy-3-oxosuccinate + NADH + H+ (R06180, EC 1.1.1.93). Catalysed by tartrate dehydrogenase/decarboxylase / D-malate dehydrogenase: Q4V64_05710.
- 4-Fluorocatechol <=> 3-Fluoro-cis,cis-muconate. 4-Fluorocatechol + Oxygen <=> 3-Fluoro-cis,cis-muconate (R08115, EC 1.13.11.1). Catalysed by catechol 1,2-dioxygenase: Q4V64_04790.
- 4-Fluoromuconolactone <=> 2-Maleylacetate. 4-Fluoromuconolactone + H2O <=> 2-Maleylacetate + Hydrofluoric acid (R08121, EC 3.1.1.45). Catalysed by carboxymethylenebutenolidase: Q4V64_00475, Q4V64_01400, Q4V64_39585, Q4V64_52400.
- 7,9,12-Decaketide intermediate 4 <=> 7,9,12-Decaketide intermediate 5. 7,9,12-Decaketide intermediate 4 + NADPH + H+ <=> 7,9,12-Decaketide intermediate 5 + NADP+ (R09264, EC 1.1.1.-). Catalysed by ketoreductase: fabG.
- 1D-chiro-Inositol <=> 1-Keto-D-chiro-inositol. 1D-chiro-Inositol + NAD+ <=> 1-Keto-D-chiro-inositol + NADH + H+ (R09951, EC 1.1.1.369). Catalysed by myo-inositol 2-dehydrogenase / D-chiro-inositol 1-dehydrogenase: Q4V64_42545, Q4V64_47880, Q4V64_47890, Q4V64_49460.
- Linamarin <=> Acetone cyanohydrin. Linamarin + H2O <=> Acetone cyanohydrin + beta-D-Glucose (R10040, EC 3.2.1.21). Catalysed by beta-glucosidase: Q4V64_01145, Q4V64_02025, Q4V64_02090, Q4V64_02105, Q4V64_15150, Q4V64_35740, Q4V64_37370, Q4V64_38075, Q4V64_40100; beta-glucosidase: Q4V64_02030, Q4V64_14760, Q4V64_16305, Q4V64_18545, Q4V64_53375.
- Propan-2-ol <=> Acetone. Propan-2-ol + NAD+ <=> Acetone + NADH + H+ (R10703, EC 1.1.1.-). Catalysed by alcohol dehydrogenase: Q4V64_43195, Q4V64_43370.
- 2-Aminoethylphosphonate <=> (2-Amino-1-hydroxyethyl)phosphonate. 2-Aminoethylphosphonate + 2-Oxoglutarate + Oxygen <=> (2-Amino-1-hydroxyethyl)phosphonate + Succinate + CO2 (R10724, EC 1.14.11.46). Catalysed by 2-aminoethylphosphonate dioxygenase: Q4V64_21655.
- (S)-2-Aminobutanoate <=> 2-Oxobutanoate. (S)-2-Aminobutanoate + 2-Oxoglutarate <=> 2-Oxobutanoate + L-Glutamate (R10991, EC 2.6.1.42). Catalysed by branched-chain amino acid aminotransferase: Q4V64_09465, Q4V64_37355.
- (S)-2-Aminobutanoate <=> gamma-L-Glutamyl-L-2-aminobutyrate. ATP + L-Glutamate + (S)-2-Aminobutanoate <=> ADP + Orthophosphate + gamma-L-Glutamyl-L-2-aminobutyrate (R10993, EC 6.3.2.2). Catalysed by glutamate---cysteine ligase: egtA.
- Bilirubin <=> Biliverdin. Bilirubin + Oxidised coenzyme F420-(gamma-Glu)n <=> Biliverdin + Reduced coenzyme F420-(gamma-Glu)n (R12481, EC 1.3.98.-). Catalysed by F420H(2)-dependent biliverdin reductase: Q4V64_28350.
- Daidzin <=> Daidzein. Daidzin + H2O <=> Daidzein + beta-D-Glucose (R13051, EC 3.2.1.21). Catalysed by beta-glucosidase: Q4V64_01145, Q4V64_02025, Q4V64_02090, Q4V64_02105, Q4V64_15150, Q4V64_35740, Q4V64_37370, Q4V64_38075, Q4V64_40100; beta-glucosidase: Q4V64_02030, Q4V64_14760, Q4V64_16305, Q4V64_18545, Q4V64_53375.
- Acyl-[acyl-carrier protein] + Malonyl-[acyl-carrier protein] <=> 3-Oxoacyl-[acyl-carrier protein] + CO2 + Acyl-carrier protein (R02768, EC 2.3.1.179). Catalysed by 3-oxoacyl-[acyl-carrier-protein] synthase II: fabF, Q4V64_15575, Q4V64_36880, Q4V64_36890.

Other genes on the map:
- Q4V64_21025: fatty acid desaturase [K00507; EC 1.14.19.1]
- atpB (Q4V64_35990): F0F1 ATP synthase subunit A [K02108]
- Q4V64_36000: F0F1 ATP synthase subunit B [K02109]
- atpE (Q4V64_35995): ATP synthase F0 subunit C [K02110]
- atpA (Q4V64_36010): F0F1 ATP synthase subunit alpha [K02111; EC 7.1.2.2, 7.2.2.1]
- atpD (Q4V64_36020): F0F1 ATP synthase subunit beta [K02112; EC 7.1.2.2, 7.2.2.1]
- Q4V64_36005: F0F1 ATP synthase subunit delta [K02113]
- Q4V64_36025: F0F1 ATP synthase subunit epsilon [K02114]
- Q4V64_36015: F0F1 ATP synthase subunit gamma [K02115]
- Q4V64_43270: V-type ATP synthase subunit A [K02117; EC 7.1.2.2, 7.2.2.1]
- Q4V64_43265: V-type ATP synthase subunit B [K02118]
- Q4V64_43260: V-type ATP synthase subunit D [K02120]
- Q4V64_43290: V-type ATPase 116kDa subunit family protein [K02123]
- Q4V64_43285: ATP synthase subunit C [K02124]
- ctaD (Q4V64_03125): cytochrome c oxidase subunit I [K02274; EC 7.1.1.9]
- ctaD (Q4V64_10815): cytochrome c oxidase subunit I [K02274; EC 7.1.1.9]
- ctaD (Q4V64_13420): cytochrome c oxidase subunit I [K02274; EC 7.1.1.9]
- ctaD (Q4V64_50430): cytochrome c oxidase subunit I [K02274; EC 7.1.1.9]
- coxB (Q4V64_13425): cytochrome c oxidase subunit II [K02275; EC 7.1.1.9]
- Q4V64_13400: heme-copper oxidase subunit III [K02276; EC 7.1.1.9]
- nagB (Q4V64_35010): glucosamine-6-phosphate deaminase [K02564; EC 3.5.99.6]
- Q4V64_13085: penicillin-binding protein 2 [K03587; EC 3.4.16.4]
- Q4V64_03935: PDR/VanB family oxidoreductase [K03863]
- Q4V64_06415: iron-sulfur cluster-binding domain-containing protein [K03863]
- Q4V64_33950: PDR/VanB family oxidoreductase [K03863]
- Q4V64_15790: FAD-dependent oxidoreductase [K03885; EC 1.6.5.9]
- Q4V64_20640: NAD(P)/FAD-dependent oxidoreductase [K03885; EC 1.6.5.9]
- Q4V64_24405: NAD(P)/FAD-dependent oxidoreductase [K03885; EC 1.6.5.9]
- Q4V64_27405: FAD-dependent oxidoreductase [K03885; EC 1.6.5.9]
- Q4V64_52200: NAD(P)/FAD-dependent oxidoreductase [K03885; EC 1.6.5.9]
- Q4V64_13395: c-type cytochrome [K03889; EC 7.1.1.8]
- Q4V64_13390: Rieske 2Fe-2S domain-containing protein [K03890; EC 7.1.1.8]
- Q4V64_03135: cytochrome bc complex cytochrome b subunit [K03891; EC 7.1.1.8]
- Q4V64_03275: cytochrome bc complex cytochrome b subunit [K03891; EC 7.1.1.8]
- Q4V64_12725: cytochrome bc complex cytochrome b subunit [K03891; EC 7.1.1.8]
- Q4V64_13385: cytochrome bc complex cytochrome b subunit [K03891; EC 7.1.1.8]
- Q4V64_11680: penicillin-binding transpeptidase domain-containing protein [K05364]
- Q4V64_26020: penicillin-binding protein 2 [K05364]
- Q4V64_35385: penicillin-binding transpeptidase domain-containing protein [K05364]
- Q4V64_33615: transglycosylase domain-containing protein [K05366; EC 2.4.99.28, 3.4.16.4]
- mrdA (Q4V64_16800): penicillin-binding protein 2 [K05515; EC 3.4.16.4]
- Q4V64_22420: hypothetical protein [K07258; EC 3.4.16.4]
- Q4V64_26290: hypothetical protein [K07258; EC 3.4.16.4]
- Q4V64_32245: hypothetical protein [K07258; EC 3.4.16.4]
- Q4V64_50225: hypothetical protein [K07258; EC 3.4.16.4]
- dacB (Q4V64_26285): D-alanyl-D-alanine carboxypeptidase/D-alanyl-D-alanine-endopeptidase [K07259; EC 3.4.16.4, 3.4.21.-]
- dacB (Q4V64_29635): D-alanyl-D-alanine carboxypeptidase/D-alanyl-D-alanine-endopeptidase [K07259; EC 3.4.16.4, 3.4.21.-]
- dacB (Q4V64_47485): D-alanyl-D-alanine carboxypeptidase/D-alanyl-D-alanine-endopeptidase [K07259; EC 3.4.16.4, 3.4.21.-]
- Q4V64_53290: M15 family metallopeptidase [K07260; EC 3.4.17.14]
- Q4V64_52630: lysine N(6)-hydroxylase/L-ornithine N(5)-oxygenase family protein [K10531; EC 1.14.13.195, 1.14.13.196]
- Q4V64_45895: glycosyltransferase family 39 protein [K14340; EC 2.4.1.-]
- Q4V64_39625: aminomethyltransferase family protein [K15066; EC 2.1.1.341]
- Q4V64_22740: DoxX family membrane protein [K16937; EC 1.8.5.2]
- Q4V64_31815: DoxX family protein [K16937; EC 1.8.5.2]
- gntD (Q4V64_42065): guanitoxin biosynthesis L-enduracididine beta-hydroxylase GntD [K20157; EC 1.14.11.40]
- Q4V64_34035: flavin reductase family protein [K21297; EC 1.5.1.36]
- Q4V64_13415: cytochrome c oxidase subunit 4 [K27109; EC 7.1.1.9]

Name of this pathway: Metabolic pathways - Streptomyces sp. NL15-2K
KEGG pathway kbu01100

Modules complete in this genome:
- Valine/isoleucine biosynthesis, pyruvate => valine / 2-oxobutanoate => isoleucine (M00019)
- Serine biosynthesis, glycerate-3P => serine (M00020)
- GABA (gamma-Aminobutyrate) shunt (M00027)
- C10-C20 isoprenoid biosynthesis, bacteria (M00364)
- C10-C20 isoprenoid biosynthesis, archaea (M00365)
- Histidine biosynthesis, PRPP => histidine (M00026)
- Ornithine biosynthesis, glutamate => ornithine (M00028)
- Methionine degradation (M00035)
- De novo purine biosynthesis, PRPP + glutamine => IMP (M00048)
- Adenine ribonucleotide biosynthesis, IMP => ADP,ATP (M00049)
- Guanine ribonucleotide biosynthesis, IMP => GDP,GTP (M00050)
- Pyrimidine ribonucleotide biosynthesis, UMP => UDP/UTP,CDP/CTP (M00052)
- Ectoine biosynthesis, aspartate => ectoine (M00033)
- Deoxyribonucleotide biosynthesis, ADP/GDP/CDP/UDP => dATP/dGTP/dCTP/dUTP (M00053)
- beta-Oxidation, acyl-CoA synthesis (M00086)
- GABA biosynthesis, eukaryotes, putrescine => GABA (M00135)
- Cysteine biosynthesis, homocysteine + serine => cysteine (M00338)
- NADH:quinone oxidoreductase, prokaryotes (M00144)
- Succinate dehydrogenase, prokaryotes (M00149)
- Citrate cycle, first carbon oxidation, oxaloacetate => 2-oxoglutarate (M00010)
- Citrate cycle, second carbon oxidation, 2-oxoglutarate => oxaloacetate (M00011)
- Glycolysis, core module involving three-carbon compounds (M00002)
- Gluconeogenesis, oxaloacetate => fructose-6P (M00003)
- Pentose phosphate pathway (Pentose phosphate cycle) (M00004)
- PRPP biosynthesis, ribose-5P => PRPP (M00005)
- Pentose phosphate pathway, oxidative phase, glucose-6P => ribulose-5P (M00006)
- Glycolysis (Embden-Meyerhof pathway), glucose => pyruvate (M00001)
- NAD biosynthesis, aspartate => quinolinate => NAD (M00115)
- Pantothenate biosynthesis, valine/L-aspartate => pantothenate (M00119)
- Pentose phosphate pathway, non-oxidative phase, fructose-6P => ribose-5P (M00007)
- Citrate cycle (TCA cycle, Krebs cycle) (M00009)
- Proline biosynthesis, glutamate => proline (M00015)
- Lysine biosynthesis, succinyl-DAP pathway, aspartate => lysine (M00016)
- Methionine biosynthesis, aspartate => homoserine => methionine (M00017)
- Threonine biosynthesis, aspartate => homoserine => threonine (M00018)
- Coenzyme A biosynthesis, pantothenate => CoA (M00120)
- Cobalamin biosynthesis, cobyrinate a,c-diamide => cobalamin (M00122)
- Biotin biosynthesis, pimeloyl-ACP/CoA => biotin (M00123)
- C5 isoprenoid biosynthesis, mevalonate pathway (M00095)
- C5 isoprenoid biosynthesis, non-mevalonate pathway (M00096)
- Propanoyl-CoA metabolism, propanoyl-CoA => succinyl-CoA (M00741)
- Assimilatory sulfate reduction, sulfate => H2S (M00176)
- Type II polyketide backbone biosynthesis, acyl-CoA + malonyl-CoA => polyketide (M00778)
- Trans-cinnamate degradation, trans-cinnamate => acetyl-CoA (M00545)
- Cytochrome bc1 complex respiratory unit (M00151)
- Cytochrome c oxidase, prokaryotes (M00155)
- Betaine biosynthesis, choline => betaine (M00555)
- Glycine cleavage system (M00621)
- Galactose degradation, Leloir pathway, galactose => alpha-D-glucose-1P (M00632)
- UDP-Gal biosynthesis, Gal => UDP-Gal (M00554)
- Isoleucine biosynthesis, threonine => 2-oxobutanoate => isoleucine (M00570)
- F-type ATPase, prokaryotes and chloroplasts (M00157)
- Phosphate acetyltransferase-acetate kinase pathway, acetyl-CoA => acetate (M00579)
- Leucine biosynthesis, 2-oxoisovalerate => 2-oxoisocaproate (M00432)
- Fatty acid biosynthesis, elongation (M00083)
- CAM (Crassulacean acid metabolism), dark (M00168)
- Pyruvate oxidation, pyruvate => acetyl-CoA (M00307)
- beta-Oxidation (M00087)
- Phosphatidylethanolamine (PE) biosynthesis, PA => PS => PE (M00093)
- Arginine biosynthesis, ornithine => arginine (M00844)
- Siroheme biosynthesis, glutamyl-tRNA => siroheme (M00846)
- dTDP-L-Rha biosynthesis, Glc-1P => dTDP-L-Rha (M00793)
- Pyocyanine biosynthesis, chorismate => pyocyanine (M00835)
- Lipoic acid biosynthesis, plants and bacteria, octanoyl-ACP => dihydrolipoyl-E2/H (M00881)
- Pyrimidine deoxyribonucleotide biosynthesis, UDP => dTTP (M00938)
- Betaine degradation, bacteria, betaine => pyruvate (M00975)
- Proline degradation, proline => glutamate (M00970)
- Proline metabolism (M00972)
- Heme biosynthesis, bacteria, glutamyl-tRNA => coproporphyrin III => heme (M00926)
- UDP-GlcNAc biosynthesis, prokaryotes, Fru-6P => UDP-GlcNAc (M00909)
- Pyridoxal phosphate biosynthesis, R5P + glyceraldehyde-3P + glutamine => pyridoxal-P (M00916)
- Menaquinone biosynthesis, futalosine pathway (M00930)
- UDP-MurNAc biosynthesis, Fru-6P => UDP-MurNAc (M00995)
- Ornithine-ammonia cycle (M00978)
- UDP-Galf biosynthesis, UDP-Glc => UDP-Galf (M01004)
- GDP-Man biosynthesis, Fru-6P => GDP-Man (M01000)

Related pathways:
- Glycolysis / Gluconeogenesis; Citrate cycle (TCA cycle); Pentose phosphate pathway; Pentose and glucuronate interconversions; Fructose and mannose metabolism; Galactose metabolism; Ascorbate and aldarate metabolism; Fatty acid biosynthesis; Fatty acid degradation; Ubiquinone and other terpenoid-quinone biosynthesis; Oxidative phosphorylation; Arginine biosynthesis; Purine metabolism; Pyrimidine metabolism; Alanine, aspartate and glutamate metabolism; Tetracycline biosynthesis; Glycine, serine and threonine metabolism; Monobactam biosynthesis; Cysteine and methionine metabolism; Valine, leucine and isoleucine degradation; Valine, leucine and isoleucine biosynthesis; Lysine biosynthesis; Lysine degradation; Penicillin and cephalosporin biosynthesis; Arginine and proline metabolism; Carbapenem biosynthesis; Histidine metabolism; Tyrosine metabolism; Phenylalanine metabolism; Chlorocyclohexane and chlorobenzene degradation; Benzoate degradation; Fluorobenzoate degradation; Tryptophan metabolism; Phenylalanine, tyrosine and tryptophan biosynthesis; Novobiocin biosynthesis; Staurosporine biosynthesis; Phenazine biosynthesis; beta-Alanine metabolism; Taurine and hypotaurine metabolism; Phosphonate and phosphinate metabolism; Selenocompound metabolism; Cyanoamino acid metabolism; D-Amino acid metabolism; Glutathione metabolism; Starch and sucrose metabolism; Other glycan degradation; Other types of O-glycan biosynthesis; Mannose type O-glycan biosynthesis; Amino sugar and nucleotide sugar metabolism; Streptomycin biosynthesis; Polyketide sugar unit biosynthesis; Acarbose and validamycin biosynthesis; Lipopolysaccharide biosynthesis; O-Antigen nucleotide sugar biosynthesis; O-Antigen repeat unit biosynthesis; Exopolysaccharide biosynthesis; Peptidoglycan biosynthesis; Teichoic acid biosynthesis; Glycerolipid metabolism; Inositol phosphate metabolism; Glycerophospholipid metabolism; Ether lipid metabolism; alpha-Linolenic acid metabolism; Sphingolipid metabolism; Pyruvate metabolism; Dioxin degradation; Xylene degradation; Toluene degradation; Chloroalkane and chloroalkene degradation; Naphthalene degradation; Aminobenzoate degradation; Glyoxylate and dicarboxylate metabolism; Nitrotoluene degradation; Propanoate metabolism; Styrene degradation; Butanoate metabolism; C5-Branched dibasic acid metabolism; One carbon pool by folate; Methane metabolism; Thiamine metabolism; Riboflavin metabolism; Vitamin B6 metabolism; Nicotinate and nicotinamide metabolism; Pantothenate and CoA biosynthesis; Biotin metabolism; Lipoic acid metabolism; Folate biosynthesis; Atrazine degradation; Porphyrin metabolism; Terpenoid backbone biosynthesis; Limonene degradation; Carotenoid biosynthesis; Pinene, camphor and geraniol degradation; Sesquiterpenoid and triterpenoid biosynthesis; Nitrogen metabolism; Sulfur metabolism; Caprolactam degradation; Degradation of flavonoids; Steroid degradation; Biosynthesis of various other secondary metabolites; Biosynthesis of various antibiotics; Biosynthesis of various plant secondary metabolites; Biosynthesis of unsaturated fatty acids; Biosynthesis of siderophore group nonribosomal peptides; Biosynthesis of vancomycin group antibiotics; Biosynthesis of type II polyketide backbone; Biosynthesis of type II polyketide products; Biosynthesis of enediyne antibiotics
